MetaCyc:stachyose degradation in Arabidopsis thaliana
Subsystem of Model Exported from COBRA Toolbox (emilpaulitz/PCM), a genome-scale metabolic model of Arabidopsis thaliana. It holds 5 reactions and 2 genes.

1. UDPG epimerase, EC 5.1.3.2
   UDP-Glucose <=> UDP-alpha-D-galactose  (chloroplast)
   Genes: EMB2799 [At2g39080]
   Rhea 22168, 22169; KEGG R00291; MetaNetX MNXR152254

2. UDP-glucose:alpha-D-galactose-1-phosphate uridylyltransferase, EC 2.7.7.12
   UDP-Glucose + alpha-D-Galactose 1-phosphate <=> UDP-alpha-D-galactose + 2 H+, proton + Glucose 1-phosphate  (chloroplast)
   Rhea 13989, 13990; KEGG R00955; MetaNetX MNXR152269
   Note: Evidence and GPR from Uniprot or BRENDA

3. UTP:alpha-D-galactose-1-phosphate uridylyltransferase, EC 2.7.7.10, 2.7.7.64
   Uridine triphosphate + alpha-D-Galactose 1-phosphate <=> Diphosphate, Pyrophosphate + UDP-alpha-D-galactose + H+, proton  (chloroplast)
   Rhea 14209, 14210; KEGG R00502; MetaNetX MNXR144933
   Note: Evidence and GPR from Uniprot or BRENDA

4. UDPG pyrophosphorylase, EC 2.7.7.9
   Uridine triphosphate + H+, proton + Glucose 1-phosphate <=> Diphosphate, Pyrophosphate + UDP-Glucose  (chloroplast)
   Genes: UGP3 [At3g56040]
   Rhea 19889, 19890; KEGG R00289; MetaNetX MNXR152166

5. ATP:alpha-D-galactose 1-phosphotransferase, EC 2.7.1.6
   Adenosine 5-triphosphate + H+, proton + alpha-D-Galactose <=> Adenosine 5-diphosphate + alpha-D-Galactose 1-phosphate  (chloroplast)
   Rhea 13553, 13554; KEGG R01092; MetaNetX MNXR198785
   Note: Evidence and GPR from Uniprot or BRENDA

Genes: EMB2799, UGP3